79604.0 (lanl/friendlyNets): Fructose and mannose metabolism
Organism: Denitrobacterium detoxificans
3 reactions and 3 genes.
The model file names no subsystems; reactions are grouped by the subsystem or pathway that their identifiers have in BiGG, VMH, KEGG or MetaCyc, so a group may be only a fragment of its pathway.

- ATP + D-fructose-1-phosphate → D-fructose-1,6-bisphosphate + ADP + H+ in the cytosol. ATP:D-fructose-1-phosphate 6-phosphotransferase (EC 2.7.1.56), encoded by WP_066664441.1.
- L-Rhamnulose 1-phosphate ⇌ Glycerone-phosphate + L-Lactaldehyde in the cytosol. L-Rhamnulose-1-phosphate lactaldehyde-lyase (EC 4.1.2.19), encoded by WP_066663861.1.
- D-mannose-6-phosphate ⇌ D-Mannose1-phosphate in the cytosol. D-Mannose 6-phosphate 1,6-phosphomutase (EC 5.4.2.8), encoded by WP_066662470.1.